One subsystem of Path2Models BMID000000140571, a genome-scale metabolic model of Runella slithyformis (strain ATCC 29530 / DSM 19594 / LMG 11500 / NCIMB 11436 / LSU 4): 3 reactions and 8 genes.
The model assigns no subsystems; reactions are grouped by the KEGG pathway of their KEGG reaction, so a group may be only a fragment of its pathway. Arrows are two-way because the pipeline did not curate directions.

1. retinol:NAD+ oxidoreductase, EC 1.1.1.1, 1.1.1.105
   H(+) + NADH(2-) + retinal ⇌ all-trans-retinol + NAD(+)  (intracellular)
   Genes: Runsl_3597

2. retinol: NADP+ oxidoreductase, EC 1.1.1.-, 1.1.1.105, 1.1.1.300
   H(+) + retinal + NADPH ⇌ all-trans-retinol + NADP(+)  (intracellular)
   Genes: Runsl_3597

3. retinyl-palmitate palmitohydrolase, EC 3.1.1.-, 3.1.1.1, 3.1.1.13, 3.1.1.21, 3.1.1.3, 3.1.1.64
   H2O + all-trans-retinyl palmitate ⇌ H(+) + palmitate + all-trans-retinol  (intracellular)
   Genes: MetaCyc_GHKZ_498_MONOMER or MetaCyc_GHKZ_501_MONOMER or MetaCyc_GHKZ_1347_MONOMER or MetaCyc_GHKZ_1565_MONOMER or MetaCyc_GHKZ_4053_MONOMER or MetaCyc_GHKZ_4907_MONOMER or MetaCyc_GHKZ_4285_MONOMER

Genes: Runsl_3597, MetaCyc_GHKZ_498_MONOMER, MetaCyc_GHKZ_501_MONOMER, MetaCyc_GHKZ_1347_MONOMER, MetaCyc_GHKZ_1565_MONOMER, MetaCyc_GHKZ_4053_MONOMER, MetaCyc_GHKZ_4907_MONOMER, MetaCyc_GHKZ_4285_MONOMER

Subsystem: Retinol metabolism